Nitrogen metabolism in Ehrlichia canis (strain Jake)
Subsystem of Path2Models BMID000000142003, a genome-scale metabolic model of Ehrlichia canis (strain Jake). It holds 5 reactions and 4 genes.
The model assigns no subsystems; reactions are grouped by the KEGG pathway of their KEGG reaction, so a group may be only a fragment of its pathway. Arrows are two-way because the pipeline did not curate directions.

1. L-Glutamate:ammonia ligase (ADP-forming) (MNXR32767_i), EC 6.3.1.2
   H(+) + L-glutamine zwitterion + ADP + phosphate ⇌ NH4(+) + ATP + L-glutamate  (intracellular)
   Genes: Ecaj_0054 or Ecaj_0144
   KEGG R00253

2. L-glutamate:NAD+ oxidoreductase (deaminating) (MNXR32818_i), EC 1.4.1.2, 1.4.1.3, 1.4.1.4
   H2O + NAD(+) + L-glutamate ⇌ H(+) + NADH(2-) + NH4(+) + 2-oxoglutarate  (intracellular)
   Genes: Ecaj_0306 or Ecaj_0333
   KEGG R00243

3. L-glutamate:NAD+ oxidoreductase (transaminating) (MNXR31608_i), EC 1.4.1.14
   H(+) + NADH(2-) + 2-oxoglutarate + L-glutamine zwitterion ⇌ NAD(+) + 2 L-glutamate  (intracellular)
   Genes: Ecaj_0306 or Ecaj_0333
   KEGG R00093

4. L-Glutamate:NADP+ oxidoreductase (transaminating) (MNXR31609_i), EC 1.4.1.13
   H(+) + 2-oxoglutarate + L-glutamine zwitterion + NADPH ⇌ NADP(+) + 2 L-glutamate  (intracellular)
   Genes: Ecaj_0306 or Ecaj_0333
   KEGG R00114

5. L-Glutamate:NADP+ oxidoreductase (deaminating) (MNXR33333_i), EC 1.4.1.13, 1.4.1.2, 1.4.1.3, 1.4.1.4
   H2O + NADP(+) + L-glutamate ⇌ H(+) + NH4(+) + 2-oxoglutarate + NADPH  (intracellular)
   Genes: Ecaj_0306 or Ecaj_0333
   KEGG R00248

Genes: Ecaj_0306, Ecaj_0333, Ecaj_0054, Ecaj_0144